Sulfur metabolism in Enterococcus faecalis TX0309B
Subsystem of AGORA2 Enterococcus faecalis TX0309B, a genome-scale metabolic model of Enterococcus faecalis TX0309B, version 2.01. It holds 6 reactions and 14 genes.

1. S-Alkyl-L-cysteine S-oxide alkyl-sulfenate-lyase (ACOASL)
   S-Alkyl-L-cysteine S-oxide <=> 2-aminoacrylic acid + Alkyl sulfenate  (cytosol)
   Genes: HMPREF9507_RS03800 or HMPREF9507_RS08560

2. thiol-containing-reductant:hydroperoxide oxidoreductase (H2O2OR)
   2 Aryl thiol + Hydroperoxide <=> H2O + alcohol + Oxidized thiol-containing reductant (R-S-S-R)  (cytosol)
   Genes: WP_002386234.1 or WP_002367212.1

3. 2-mercaptoethanesulfonate,acetoacetate:NADP+ oxidoreductase (MESAAOR)
   Acetoacetate + Coenzyme M + NADP+ <=> CO2 + NADPH + 2-(2-Oxopropylthio)ethanesulfonate  (cytosol)
   Genes: WP_002386676.1

4. S-Methyl-3-phospho-1-thio-D-glycerate phosphohydrolase (MPTGPH)
   H2O + S-Methyl-3-phospho-1-thio-D-glycerate <=> H+ + S-Methyl-1-thio-D-glycerate + phosphate  (cytosol)
   Genes: HMPREF9507_RS03860

5. Thioredoxin reductase (EC 1.8.1.9) (TRDRr)
   H+ + NADPH + Oxidized thioredoxin <=> NADP+ + Reduced thioredoxin  (cytosol)
   Genes: HMPREF9507_RS03785 or HMPREF9507_RS07520 or WP_010706831.1

6. Thiosulfate thiol sulfurtransferase (TSULST)
   2 Reduced glutathione + thiosulfate(2-) <=> Oxidized glutathione + Hydrogen sulfide + Sulfite  (cytosol)
   Genes: HMPREF9507_RS09670 or WP_002356959.1 or HMPREF9507_RS12145 or WP_002376739.1 or WP_002360007.1